1950876.0 (lanl/friendlyNets): mevalonate pathway III (archaea)
Organism: Clostridiales bacterium UBA4224
3 reactions.
The model file names no subsystems; reactions are grouped by the subsystem or pathway that their identifiers have in BiGG, VMH, KEGG or MetaCyc, so a group may be only a fragment of its pathway.

1. rxn43975_c0, EC 2.7.1.185
   ATP + Mevalonic acid -> (3R)-5-hydroxy-3-methyl-3-(phosphonatooxy)pentanoate + ADP + H+  (cytosol)

2. (R)-mevalonate 3-phosphate 5-hosphotransferase (rxn42732_c0), EC 2.7.1.186
   ATP + (3R)-5-hydroxy-3-methyl-3-(phosphonatooxy)pentanoate -> (3R)-3-methyl-3,5-bis(phosphonatooxy)pentanoate + ADP + H+  (cytosol)

3. rxn41263_c0, EC 4.1.1.110
   H+ + (3R)-3-methyl-3,5-bis(phosphonatooxy)pentanoate -> Isopentenyl phosphate + Phosphate + CO2  (cytosol)